A KEGG organism pathway
Organism: Drosophila sechellia (Eukaryotes > Animals > Insects > Diptera)
Genes are placed on KEGG's reference pathway by orthology. The organism may not use every step.

Reactions
- 6-Hydroxyhexanoic acid => Adipate semialdehyde. 6-Hydroxyhexanoic acid + NADP+ <=> Adipate semialdehyde + NADPH + H+ (R05231, EC 1.1.1.2). Catalysed by alcohol dehydrogenase (NADP+): 6614318.
- 1-Hydroxymethylnaphthalene => 1-Naphthaldehyde. 1-Hydroxymethylnaphthalene + NAD+ <=> 1-Naphthaldehyde + NADH + H+ (R06917, EC 1.1.1.1). Catalysed by S-(hydroxymethyl)glutathione dehydrogenase / alcohol dehydrogenase: Fdh (6606899).
- (2-Naphthyl)methanol => 2-Naphthaldehyde. (2-Naphthyl)methanol + NAD+ <=> 2-Naphthaldehyde + NADH + H+ (R06927, EC 1.1.1.1). Catalysed by S-(hydroxymethyl)glutathione dehydrogenase / alcohol dehydrogenase: Fdh.

This pathway is Degradation of aromatic compounds - Drosophila sechellia.
KEGG pathway dse01220
Class: Pathway map

Microorganisms are known to be capable of degrading diverse chemical substances including man-made chemicals in the environment that are mostly aromatic compounds. This diagram illustrates combination patterns of reaction modules for biodegradation of aromatic compounds, consisting of three main types of ring dihydroxylation modules, followed by meta- or ortho-cleavage modules, together with an optional preprocessing module for converting methyl group to carboxyl group on the aromatic ring.
